One subsystem of Path2Models BMID000000141194, a genome-scale metabolic model of Chlamydia trachomatis serovar L2 (strain 434/Bu / ATCC VR-902B): 13 reactions and 7 genes.
The model assigns no subsystems; reactions are grouped by the KEGG pathway of their KEGG reaction, so a group may be only a fragment of its pathway. Arrows are two-way because the pipeline did not curate directions.

- H(+) + AMP + Holo-[carboxylase] <-> biotinyl-5'-AMP + Apo-[carboxylase] in the intracellular. Biotinyl-5'-AMP:apo-[carboxylase] ligase (AMP-forming) (EC 6.3.4.10, 6.3.4.11, 6.3.4.15, 6.3.4.9), encoded by CTL0094. KEGG R05145.
- H(+) + ATP + biotin <-> diphosphate(3-) + biotinyl-5'-AMP in the intracellular. biotin:CoA ligase (AMP-forming) (EC 6.2.1.11, 6.3.4.10, 6.3.4.11, 6.3.4.15, 6.3.4.9), encoded by CTL0094. KEGG R01074.
- diphosphate(3-) + AMP + pimeloyl-CoA(5-) <-> CoA + pimelate(2-) + ATP in the intracellular. 6-Carboxyhyxanoate:CoA ligase (AMP-forming) (EC 6.2.1.14), encoded by MetaCyc_GJU4_826_MONOMER. KEGG R03209.
- H(+) + NADPH + 3-Ketoglutaryl-[acp] methyl ester <-> NADP(+) + 3-Hydroxyglutaryl-[acp] methyl ester in the intracellular. 3-hydroxyglutaryl-[acp]-methyl-ester:NADP+ oxidoreductase (EC 1.1.1.100), encoded by CTL0489. KEGG R10116.
- H2O + Enoylglutaryl-[acp] methyl ester <-> 3-Hydroxyglutaryl-[acp] methyl ester in the intracellular. 3-hydroxyglutaryl-[acp]-methyl-ester hydro-lyase (EC 4.2.1.59), encoded by CTL0794. KEGG R10117.
- H(+) + NADPH + Enoylglutaryl-[acp] methyl ester <-> NADP(+) + Glutaryl-[acp] methyl ester in the intracellular. glutaryl-[acp]-methyl-ester:NADP+ oxidoreductase (EC 1.3.1.10), encoded by CTL0359. KEGG R10118.
- CO(2) + holo-[acyl-carrier protein] + 3-Ketopimeloyl-[acp] methyl ester <-> carboxyacetyl-[acyl-carrier protein] + Glutaryl-[acp] methyl ester in the intracellular. glutaryl-[acp]-methyl-ester:malonyl-[acyl-carrier protein] C-acyltransferase (decarboxylating) (EC 2.3.1.179, 2.3.1.41), encoded by CTL0139. KEGG R10119.
- CO(2) + holo-[acyl-carrier protein] + 3-Ketoglutaryl-[acp] methyl ester <-> carboxyacetyl-[acyl-carrier protein] + Malonyl-[acp] methyl ester in the intracellular. malonyl-[acyl-carrier protein]-methyl-ester:malonyl-[acyl-carrier protein] C-acyltransferase (EC 2.3.1.179, 2.3.1.41), encoded by CTL0139. KEGG R10115.
- H(+) + NADPH + 3-Ketopimeloyl-[acp] methyl ester <-> NADP(+) + 3-Hydroxypimeloyl-[acp] methyl ester in the intracellular. 3-hydroxypimeloyl-[acp]-methyl-ester:NADP+ oxidoreductase (EC 1.1.1.100), encoded by CTL0489. KEGG R10120.
- H2O + Enoylpimeloyl-[acp] methyl ester <-> 3-Hydroxypimeloyl-[acp] methyl ester in the intracellular. 3-hydroxypimeloyl-[acp]-methyl-ester hydro-lyase (EC 4.2.1.59), encoded by CTL0794. KEGG R10121.
- H(+) + NADPH + Enoylpimeloyl-[acp] methyl ester <-> Pimelyl-[acyl-carrier protein] methyl ester + NADP(+) in the intracellular. pimelyl-[acyl-carrier protein]-methyl-ester:NADP+ oxidoreductase (EC 1.3.1.10), encoded by CTL0359. KEGG R10122.
- H(+) + L-alanine zwitterion + pimeloyl-CoA(5-) <-> 8-amino-7-oxononanoic acid zwitterion + CoA + CO(2) in the intracellular. 6-Carboxyhexanoyl-CoA:L-alanine C-carboxyhexanoyltransferase (decarboxylating) (EC 2.3.1.47), encoded by CTL0146 or MetaCyc_GJU4_826_MONOMER. KEGG R03210.
- 8-amino-7-oxononanoic acid zwitterion + CO(2) + holo-[acyl-carrier protein] <-> Pimelyl-[acyl-carrier protein] + L-alanine zwitterion in the intracellular. RXN-11484.c (EC 2.3.1.47), encoded by CTL0146. KEGG R10124.

Genes: CTL0094, CTL0146, MetaCyc_GJU4_826_MONOMER, CTL0489, CTL0794, CTL0359, CTL0139

Subsystem: Biotin metabolism